iJDZ836 (Fxe/biomodels): Exchange and demand reactions
Organism: Neurospora crassa OR74A
102 reactions.

Boundary reactions, extracellular space, leaves the system: adenine; kynurenine; myo-inositol; L-lysine; 1-20:0-2-18:0-diacylglycerol; hypoxanthine; anthranilate; uracil; nicotinamide; L-aspartate; purine; 3-hydroxyanthranilate; L-phenylalanine; L-quinate; L-proline; L-alanine; L-leucine; L-arginine; L-tryptophan; L-methionine; p-aminobenzoate; lactose; N-dimethylethanolamine; beta-D-fructofuranose; 1-18:0-2-20:4-phosphatidate; L-serine; glycine; GTP; alpha-D-glucose; L-threonine; indole; L-cysteine; glycerol; acetate; urea; sulfite; L-citrulline; L-homoserine; alpha-D-xylose; Fe3+; L-asparagine; GDP; nitrite; bicarbonate; L-ornithine; spermidine; maltotetraose; indole-3-acetate; UDP-D-galactose; L-tyrosine; beta-D-galactose; quinolinate; allantoate; oxaloacetate; D-methionine; glutarate; H+; riboflavin; 1-arachadoylglycerol 3-phosphate; thiosulfate; L-glutamate; 3-hydroxy-L-kynurenine; L-glutamine; cytosine; L-homocysteine; ethanol; L-histidine; N-monomethylethanolamine; guanine; choline; (R)-pantothenate; ammonia; maltose; nicotinate; L-cystathionine; 2-butanoate; formate; beta-D-glucose.

Boundary reactions, extracellular space, both ways: nitrate; phosphate; sulfate; oxygen; chloride; Fe2+; Mg2+; Na+; H2O; CO2; H2O; sucrose; K+; ammonia.

Boundary reactions, cytosol, leaves the system: beta-carotene; ergosterol; neurosporaxanthin.

Boundary reactions, vacuolar lumen, leaves the system: L-ornithine; L-histidine; L-arginine; spermidine; L-lysine.

Boundary reactions, extracellular space, enters the system: CIT[CCO-EXTRACELLULAR]; BIOTIN[CCO-EXTRACELLULAR].